# De Novo Triacylglycerol Biosynthesis TG(i-21:0/20:0/a-15:0) (PW166210)

Organism: Bos taurus
Category: Metabolic
Propagated by homology from PW041887

## Description
A triglyceride (TG, triacylglycerol, TAG, or triacylglyceride) is an ester derived from glycerol and three fatty acids. Triglycerides are the main constituents of body fat in humans and other animals, as well as vegetable fat. They are also present in the blood to enable the bidirectional transference of adipose fat and blood glucose from the liver, and are a major component of human skin oils. (Wikipedia) De novo biosynthesis of triglycerides is also known as the phosphatidic acid pathway, and it is mainly associated with the liver and adipose tissue. All membrane-localized enzymes are coloured dark green in the image. First, dihydroxyacetone phosphate (or glycerone phosphate) from glycolysis is used by the cytosolic enzyme glycerol-3-phosphate dehydrogenase [NAD(+)] to synthesize sn-glycerol 3-phosphate. Second, the mitochondrial outer membrane enzyme glycerol-3-phosphate acyltransferase esterifies an acyl-group to the sn-1 position of sn-glycerol 3-phosphate to form 1-acyl-sn-glycerol 3-phosphate (lysophosphatidic acid or LPA). The next three steps are localized to the endoplasmic reticulum membrane. The enzyme 1-acyl-sn-glycerol-3-phosphate acyltransferase converts LPA into phosphatidic acid (1,2-diacyl-sn-glycerol 3-phosphate) by esterifying an acyl-group to the sn-2 position of the glycerol backbone. Next, magnesium-dependent phosphatidate phosphatase catalyzes the conversion of phosphatidic acid into diacylglycerol. Last, the enzyme diacylglycerol O-acyltransferase synthesizes triacylglycerol from diacylglycerol and a fatty acyl-CoA.

## Reactions among these elements
1. Dihydroxyacetone phosphate + NADH => Glycerol 3-phosphate + NAD; catalysed by Glycerol-3-phosphate dehydrogenase [NAD(+)], cytoplasmic (GPD1)
2. Isoheneicosanoyl-CoA + Glycerol 3-phosphate => Coenzyme A + LysoPA(i-21:0/0:0); catalysed by Glycerol-3-phosphate acyltransferase (GNPAT)
3. LysoPA(i-21:0/0:0) + Eicosanoyl-CoA => Coenzyme A + PA(i-21:0/20:0); catalysed by 1-Acyl-sn-glycerol-3-phosphate acyltransferase
4. PA(i-21:0/20:0) + Water => DG(i-21:0/20:0/0:0) + Phosphate; catalysed by Phosphatidate phosphatase
5. DG(i-21:0/20:0/0:0) + Anteisopentadecanoyl-CoA => TG(i-21:0/20:0/a-15:0) + Coenzyme A; catalysed by Diacylglycerol O-acyltransferase

## Proteins
Glycerol-3-phosphate dehydrogenase [NAD(+)], cytoplasmic (GPD1, Q5EA88)

## Metabolites
Anteisopentadecanoyl-CoA; Coenzyme A; DG(i-21:0/20:0/0:0); Dihydroxyacetone phosphate; Eicosanoyl-CoA; Glycerol 3-phosphate; Hydrogen Ion; Isoheneicosanoyl-CoA; LysoPA(i-21:0/0:0); NAD; NADH; PA(i-21:0/20:0); Phosphate; TG(i-21:0/20:0/a-15:0); Water